# Lipopolysaccharide biosynthesis - Edwardsiella piscicida C07-087
KEGG pathway etc00540
Organism: Edwardsiella piscicida C07-087 (Prokaryotes > Bacteria > Enterobacteria > Edwardsiella)
Derived from the reference map by orthology, which does not show that the pathway is active here.
Class: Metabolism > Glycan biosynthesis and metabolism

Lipopolysaccharide (LPS) is the major component of the outer membrane of Gram-negative bacteria consisting of three domains: a hydrophobic anchor called lipid A, a non-repeating core oligosaccharide (OS) and a repetitive glycan polymer called O-antigen or O-polysaccharide (O-PS). The enzymes for the biosynthesis of lipid A are well conserved among Gram-negative bacterial species. The core OS connecting lipid A with O-antigen is divided into inner and outer parts. Five core types, K-12 and R1-R4, are identified in Escherichia coli, with the common inner part composed of Kdo (ketodeoxyoctulosonic acid) and Hep (heptose) residues and the outer part made of various sugar residues. O-antigen is the most variable part used for serotyping of pathogenic Escherichia coli, where about 170 types are known. All three domains are involved in toxicity, pathogenicity, antimicrobial resistance and other activities.

KDO2-lipid A biosynthesis, Raetz pathway, LpxL-LpxM type (module M00060, complete in this genome):
1. UDP-N-acetyl-alpha-D-glucosamine => UDP-3-O-(3-hydroxytetradecanoyl)-N-acetylglucosamine. (3R)-3-Hydroxytetradecanoyl-[acyl-carrier protein] + UDP-N-acetyl-alpha-D-glucosamine <=> Acyl-carrier protein + UDP-3-O-(3-hydroxytetradecanoyl)-N-acetylglucosamine (R04567, EC 2.3.1.129). Catalysed by UDP-N-acetylglucosamine acyltransferase: ETAC_03620.
2. UDP-3-O-(3-hydroxytetradecanoyl)-N-acetylglucosamine => UDP-3-O-(3-hydroxytetradecanoyl)-D-glucosamine. UDP-3-O-(3-hydroxytetradecanoyl)-N-acetylglucosamine + H2O <=> UDP-3-O-(3-hydroxytetradecanoyl)-D-glucosamine + Acetate (R04587, EC 3.5.1.108). Catalysed by UDP-3-O-[3-hydroxymyristoyl] N-acetylglucosamine deacetylase: lpxC (ETAC_03115).
3. UDP-3-O-(3-hydroxytetradecanoyl)-D-glucosamine => UDP-2,3-bis(3-hydroxytetradecanoyl)glucosamine. UDP-3-O-(3-hydroxytetradecanoyl)-D-glucosamine + (3R)-3-Hydroxytetradecanoyl-[acyl-carrier protein] <=> UDP-2,3-bis(3-hydroxytetradecanoyl)glucosamine + Acyl-carrier protein (R04550, EC 2.3.1.191). Catalysed by UDP-3-O-[3-hydroxymyristoyl] glucosamine N-acyltransferase: lpxD (ETAC_03610).
4. UDP-2,3-bis(3-hydroxytetradecanoyl)glucosamine => Lipid X. UDP-2,3-bis(3-hydroxytetradecanoyl)glucosamine + H2O <=> UMP + Lipid X (R04549, EC 3.6.1.54). Catalysed by UDP-2,3-diacylglucosamine hydrolase: ETAC_13045.
5. UDP-2,3-bis(3-hydroxytetradecanoyl)glucosamine + Lipid X => Lipid A disaccharide. UDP-2,3-bis(3-hydroxytetradecanoyl)glucosamine + Lipid X <=> UDP + Lipid A disaccharide (R04606, EC 2.4.1.182). Catalysed by lipid-A-disaccharide synthase: lpxB (ETAC_03625).
6. Lipid A disaccharide => 2,3,2'3'-Tetrakis(3-hydroxytetradecanoyl)-D-glucosaminyl-1,6-beta-D-glucosamine 1,4'-bisphosphate. ATP + Lipid A disaccharide <=> ADP + 2,3,2'3'-Tetrakis(3-hydroxytetradecanoyl)-D-glucosaminyl-1,6-beta-D-glucosamine 1,4'-bisphosphate (R04657, EC 2.7.1.130). Catalysed by tetraacyldisaccharide 4'-kinase: ETAC_10300.
7. 2,3,2'3'-Tetrakis(3-hydroxytetradecanoyl)-D-glucosaminyl-1,6-beta-D-glucosamine 1,4'-bisphosphate => 3-Deoxy-D-manno-octulosonyl-lipid IV(A). 2,3,2'3'-Tetrakis(3-hydroxytetradecanoyl)-D-glucosaminyl-1,6-beta-D-glucosamine 1,4'-bisphosphate + CMP-3-deoxy-D-manno-octulosonate <=> 3-Deoxy-D-manno-octulosonyl-lipid IV(A) + CMP (R04658, EC 2.4.99.12). Catalysed by 3-deoxy-D-manno-octulosonic-acid transferase: ETAC_00220.
8. 3-Deoxy-D-manno-octulosonyl-lipid IV(A) => KDO2-lipid IVA. 3-Deoxy-D-manno-octulosonyl-lipid IV(A) + CMP-3-deoxy-D-manno-octulosonate <=> KDO2-lipid IVA + CMP (R05074, EC 2.4.99.13). Catalysed by 3-deoxy-D-manno-octulosonic-acid transferase: ETAC_00220.
9. KDO2-lipid IVA => Lauroyl-KDO2-lipid IV(A). Reaction R05146. No gene is listed for this step.
10. Lauroyl-KDO2-lipid IV(A) => KDO2-lipid A. Reaction R05075. No gene is listed for this step.

Further reactions:
* 1-Dephospho-KDO2-lipid A => 1-PEtN-KDO2-lipid A. Phosphatidylethanolamine + 1-Dephospho-KDO2-lipid A <=> Diacylglycerol + 1-PEtN-KDO2-lipid A (R12202, EC 2.7.8.43). Catalysed by lipid A ethanolaminephosphotransferase: ETAC_05790.
* Undecaprenyl phosphate alpha-L-Ara4N + 2,3,2'3'-Tetrakis(3-hydroxytetradecanoyl)-D-glucosaminyl-1,6-beta-D-glucosamine 1,4'-bisphosphate => Lipid IIA. Undecaprenyl phosphate alpha-L-Ara4N + 2,3,2'3'-Tetrakis(3-hydroxytetradecanoyl)-D-glucosaminyl-1,6-beta-D-glucosamine 1,4'-bisphosphate <=> Lipid IIA + di-trans,poly-cis-Undecaprenyl phosphate (R09773, EC 2.4.2.43). Catalysed by 4-amino-4-deoxy-L-arabinose transferase: arnT (ETAC_06140).
* Lipid IIA => Lipid IIB. Palmitoylphosphatidylcholine + Lipid IIA <=> 2-Acyl-sn-glycero-3-phosphocholine + Lipid IIB (R12206, EC 2.3.1.251). Catalysed by lipid IVA palmitoyltransferase: pagP (ETAC_12895).
* 2,3,2'3'-Tetrakis(3-hydroxytetradecanoyl)-D-glucosaminyl-1,6-beta-D-glucosamine 1,4'-bisphosphate => Lipid IVB. Palmitoylphosphatidylcholine + 2,3,2'3'-Tetrakis(3-hydroxytetradecanoyl)-D-glucosaminyl-1,6-beta-D-glucosamine 1,4'-bisphosphate <=> 2-Acyl-sn-glycero-3-phosphocholine + Lipid IVB (R12187, EC 2.3.1.251). Catalysed by lipid IVA palmitoyltransferase: pagP.
* Undecaprenyl phosphate alpha-L-Ara4N + Lipid IVB => Lipid IIB. Undecaprenyl phosphate alpha-L-Ara4N + Lipid IVB <=> Lipid IIB + di-trans,poly-cis-Undecaprenyl phosphate (R12207, EC 2.4.2.43). Catalysed by 4-amino-4-deoxy-L-arabinose transferase: arnT.
* Deacyl-lipid IVA => Deacyl-lipid IVB. Palmitoylphosphatidylcholine + Deacyl-lipid IVA <=> 2-Acyl-sn-glycero-3-phosphocholine + Deacyl-lipid IVB (R12200, EC 2.3.1.251). Catalysed by lipid IVA palmitoyltransferase: pagP.
* Undecaprenyl phosphate alpha-L-Ara4N + KDO2-lipid A => alpha-Kdo-(2->4)-alpha-Kdo-(2->6)-[4-P-L-Ara4N]-lipid A. KDO2-lipid A + Undecaprenyl phosphate alpha-L-Ara4N <=> alpha-Kdo-(2->4)-alpha-Kdo-(2->6)-[4-P-L-Ara4N]-lipid A + di-trans,poly-cis-Undecaprenyl phosphate (R09781, EC 2.4.2.43). Catalysed by 4-amino-4-deoxy-L-arabinose transferase: arnT.
* KDO2-lipid A => KDO2-lipid A 1-(2-aminoethyl diphosphate). Phosphatidylethanolamine + KDO2-lipid A <=> Diacylglycerol + KDO2-lipid A 1-(2-aminoethyl diphosphate) (R11555, EC 2.7.8.43). Catalysed by lipid A ethanolaminephosphotransferase: ETAC_05790.
* KDO2-lipid A 1-(2-aminoethyl diphosphate) => KDO2-lipid A 1,4'-bis(2-aminoethyl diphosphate). Phosphatidylethanolamine + KDO2-lipid A 1-(2-aminoethyl diphosphate) <=> Diacylglycerol + KDO2-lipid A 1,4'-bis(2-aminoethyl diphosphate) (R11557, EC 2.7.8.43). Catalysed by lipid A ethanolaminephosphotransferase: ETAC_05790.
* KDO2-lipid A => C16-KDO2-lipid A. Palmitoylphosphatidylcholine + KDO2-lipid A <=> 2-Acyl-sn-glycero-3-phosphocholine + C16-KDO2-lipid A (R12211, EC 2.3.1.251). Catalysed by lipid IVA palmitoyltransferase: pagP.
* 3-Deoxy-D-manno-octulosonyl-lipid IV(A) + CMP-3-deoxy-D-manno-octulosonate <=> Di[3-deoxy-D-manno-octulosonyl]-lipid IV(A) + CMP (R06285, EC 2.4.99.13). Catalysed by 3-deoxy-D-manno-octulosonic-acid transferase: ETAC_00220.

Other genes on the map:
* ETAC_02275: Lipid
* ETAC_06790: lipid
* ETAC_14060: Lipid
* ETAC_00265: ADP-heptose:LPS heptosyl transferase I [K02841; EC 2.4.99.23]
* ETAC_00270: ADP-heptose:LPS heptosyltransferase II [K02843; EC 2.4.99.24]
* ETAC_00235: Lipopolysaccharide heptosyltransferase III [K02849; EC 2.4.99.25]
* ETAC_00230: UDP-glucose, heptosyl, LPS alpha1,3-glucosyltransferase WaaG [K02844; EC 2.4.1.-]

Modules complete in this genome:
* KDO2-lipid A biosynthesis, Raetz pathway, LpxL-LpxM type (M00060)
